One subsystem of iMK_draft04 (jdtibochab/sensitivityAnalysis), a genome-scale metabolic model of an organism or community that the file does not name: 96 reactions and 38 genes.
The model file names no subsystems; reactions are grouped by the subsystem or pathway that their identifiers have in BiGG, VMH, KEGG or MetaCyc, so a group may be only a fragment of its pathway.

1. Glyceraldehyde 3-phosphate transport via triose-phosphate translocator (from chloroplast)
   Glyceraldehyde 3-phosphate [cytosol] + Phosphate [chloroplast] => Glyceraldehyde 3-phosphate [chloroplast] + Phosphate [cytosol]
   Genes: CylT008546-RA or CylT008551-RA or CylT009681-RA or CylT015666-RA or CylT020270-RA or CylT021096-RA or CylT029086-RA
   Note: Reaction included by getModelFromHomology

2. Sodium-dependent pyruvate transporter, chloroplast
   Pyruvate [cytosol] + Sodium [cytosol] <=> Pyruvate [chloroplast] + Sodium [chloroplast]
   Genes: CylT021640-RA or CylT027738-RA
   Note: Reaction included by getModelFromHomology

3. Phosphoglycerate: Pi antiporter, chloroplast
   D-Glycerate 2-phosphate [cytosol] + Phosphate [chloroplast] <=> D-Glycerate 2-phosphate [chloroplast] + Phosphate [cytosol]
   Genes: CylT008546-RA or CylT008551-RA or CylT009681-RA or CylT015666-RA or CylT020270-RA or CylT021096-RA or CylT029086-RA
   Note: Reaction included by getModelFromHomology

4. Vacuolar amino acid transporter (gln-L), chloroplast
   H+ [cytosol] + L-Glutamine [cytosol] <=> H+ [chloroplast] + L-Glutamine [chloroplast]
   Genes: CylT014534-RA or CylT016845-RA or CylT018264-RA or CylT022603-RA or CylT024527-RA
   Note: Reaction included by getModelFromHomology

5. Alanine:Na+ symporter, chloroplast
   L-Alanine [cytosol] + Sodium [cytosol] <=> L-Alanine [chloroplast] + Sodium [chloroplast]
   Genes: CylT014634-RA or CylT020472-RA
   Note: Reaction included by getModelFromHomology

6. Asparagine:Na+ symporter, chloroplast
   L-Asparagine [cytosol] + Sodium [cytosol] <=> L-Asparagine [chloroplast] + Sodium [chloroplast]
   Genes: CylT020472-RA
   Note: Reaction included by getModelFromHomology

7. Neutral amino acid transporter (gly), chloroplast
   Glycine [cytosol] + Sodium [cytosol] <=> Glycine [chloroplast] + Sodium [chloroplast]
   Genes: CylT014634-RA or CylT020472-RA
   Note: Reaction included by getModelFromHomology

8. Neutral amino acid transporter (thr-L), chloroplast
   L-Threonine [cytosol] + Sodium [cytosol] <=> L-Threonine [chloroplast] + Sodium [chloroplast]
   Genes: CylT014634-RA or CylT020472-RA
   Note: Reaction included by getModelFromHomology

9. Neutral amino acid transporter (ser-L), chloroplast
   L-Serine [cytosol] + Sodium [cytosol] <=> L-Serine [chloroplast] + Sodium [chloroplast]
   Genes: CylT014634-RA or CylT020472-RA
   Note: Reaction included by getModelFromHomology

10. Amino acid transporter (Cys-L), chloroplast
   H+ [cytosol] + L-Cysteine [cytosol] <=> H+ [chloroplast] + L-Cysteine [chloroplast]
   Genes: CylT014534-RA or CylT016845-RA or CylT018264-RA or CylT022603-RA or CylT024527-RA
   Note: Reaction included by getModelFromHomology

11. Amino acid transporter (Leu-L), chloroplast
   L-Leucine [cytosol] + Sodium [cytosol] <=> L-Leucine [chloroplast] + Sodium [chloroplast]
   Genes: CylT014534-RA or CylT016845-RA or CylT018264-RA or CylT022603-RA or CylT024527-RA
   Note: Reaction included by getModelFromHomology

12. Amino acid transporter (Ile-L), chloroplast
   L-Isoleucine [cytosol] + Sodium [cytosol] <=> L-Isoleucine [chloroplast] + Sodium [chloroplast]
   Genes: CylT014534-RA or CylT016845-RA or CylT018264-RA or CylT022603-RA or CylT024527-RA
   Note: Reaction included by getModelFromHomology

13. Amino acid transporter (Phe-L), chloroplast
   H+ [cytosol] + L-Phenylalanine [cytosol] <=> H+ [chloroplast] + L-Phenylalanine [chloroplast]
   Genes: CylT014534-RA or CylT016845-RA or CylT018264-RA or CylT022603-RA or CylT024527-RA
   Note: Reaction included by getModelFromHomology

14. Tyrosine permease, chloroplast
   H+ [cytosol] + L-Tyrosine [cytosol] <=> H+ [chloroplast] + L-Tyrosine [chloroplast]
   Genes: CylT012079-RA or CylT014534-RA or CylT016845-RA or CylT018264-RA or CylT022603-RA or CylT024527-RA
   Note: Reaction included by getModelFromHomology

15. Tryptophan permease, chloroplast
   H+ [cytosol] + L-Tryptophan [cytosol] <=> H+ [chloroplast] + L-Tryptophan [chloroplast]
   Genes: CylT014534-RA or CylT016845-RA or CylT018264-RA or CylT022603-RA or CylT024527-RA
   Note: Reaction included by getModelFromHomology

16. AKG/malate antiport
   2-Oxoglutarate [cytosol] + L-Malate [chloroplast] <=> 2-Oxoglutarate [chloroplast] + L-Malate [cytosol]
   Genes: CylT018909-RA
   Note: Reaction included by getModelFromHomology

17. Malate/oxaloacetate shuttle, chloroplast
   L-Malate [chloroplast] + Oxaloacetate [cytosol] <=> L-Malate [cytosol] + Oxaloacetate [chloroplast]

18. Phosphoenolpyruvate:Pi antiporter, chloroplast
   Phosphate [chloroplast] + Phosphoenolpyruvate [cytosol] => Phosphate [cytosol] + Phosphoenolpyruvate [chloroplast]
   Genes: CylT020270-RA
   Note: Reaction included by getModelFromHomology

19. Ferrous iron transport, chloroplast
   Fe2+ [cytosol] => Fe2+ [chloroplast]
   Genes: CylT005467-RA or CylT020083-RA or CylT022243-RA or CylT025362-RA or CylT028256-RA
   Note: Reaction included by getModelFromHomology

20. Phosphate transport, chloroplast
   H+ [cytosol] + Phosphate [cytosol] <=> H+ [chloroplast] + Phosphate [chloroplast]
   Genes: CylT000649-RA or CylT021222-RA or CylT023562-RA or CylT025771-RA
   Note: Reaction included by getModelFromHomology

21. ADP/ATP antiport, chloroplast
   ADP C10H12N5O10P2 [cytosol] + ATP C10H12N5O13P3 [chloroplast] => ADP C10H12N5O10P2 [chloroplast] + ATP C10H12N5O13P3 [cytosol]
   Genes: CylT003432-RA
   Note: Reaction included by getModelFromHomology Closed in the default model.

22. Plastid nucleotide transporter (CTP/ATP antiport)
   ATP C10H12N5O13P3 [cytosol] + CTP C9H12N3O14P3 [chloroplast] <=> ATP C10H12N5O13P3 [chloroplast] + CTP C9H12N3O14P3 [cytosol]
   Genes: CylT003432-RA
   Note: Reaction included by getModelFromHomology

23. ADP:H+ symporter, chloroplast
   ADP C10H12N5O10P2 [cytosol] + H+ [cytosol] <=> ADP C10H12N5O10P2 [chloroplast] + H+ [chloroplast]
   Genes: CylT014007-RA
   Note: Reaction included by getModelFromHomology

24. Chloride:proton antiporter (2:1)
   Chloride [cytosol] + H+ [chloroplast] <=> Chloride [chloroplast] + H+ [cytosol]
   Genes: CylT010428-RA or CylT025049-RA
   Note: Reaction included by getModelFromHomology

25. Chloride:proton antiporter (2:1)
   Chloride [cytosol] + H+ [mitochondria] <=> Chloride [mitochondria] + H+ [cytosol]
   Genes: CylT010428-RA or CylT025049-RA
   Note: Reaction included by getModelFromHomology

26. Na+/H+ antiporter, chloroplast
   H+ [cytosol] + Sodium [chloroplast] <=> H+ [chloroplast] + Sodium [cytosol]
   Genes: CylT002864-RA or CylT002972-RA
   Note: Reaction included by getModelFromHomology

27. Photon transport, chloroplast
   Light [cytosol] => Photon [chloroplast]

28. 6-Phosphogluconate: Pi antiporter
   6-Phospho-D-gluconate [cytosol] + Phosphate [chloroplast] <=> 6-Phospho-D-gluconate [chloroplast] + Phosphate [cytosol]

29. Ribulose-5-phosphate: Pi antiporter
   D-Ribulose 5-phosphate [cytosol] + Phosphate [chloroplast] <=> D-Ribulose 5-phosphate [chloroplast] + Phosphate [cytosol]

30. Xylulose-5-phosphate: Pi antiporter
   D-Xylulose 5-phosphate [cytosol] + Phosphate [chloroplast] <=> D-Xylulose 5-phosphate [chloroplast] + Phosphate [cytosol]

31. 1-EPA-2-lysophosphatic acid transport to plastid from cytoplasm
   1-(5Z,8Z,11Z,14Z,17Z)-Eicosapentaenoyl-sn-glycerol-3-phosphate [cytosol] => 1-(5Z,8Z,11Z,14Z,17Z)-Eicosapentaenoyl-sn-glycerol-3-phosphate [chloroplast]

32. Glycerol-3-galactose transport to cytosol from plastid
   Galactosylglycerol C9H18O8 [chloroplast] <=> Galactosylglycerol C9H18O8 [cytosol]

33. Glycerol-3-digalactose transport to cytosol from plastid
   3-(6-O-alpha-D-galactosyl-beta-D-Galactosyl)-sn-glycerol [chloroplast] <=> 3-(6-O-alpha-D-galactosyl-beta-D-Galactosyl)-sn-glycerol [cytosol]

34. Ascorbate transport between plastid and cytosol
   L-Ascorbate [cytosol] <=> L-Ascorbate [chloroplast]

35. Ascorbate exchange, thylakoid
   L-Ascorbate [chloroplast] => L-Ascorbate [thylakoid]

36. CO2 chloroplast transport
   CO2 [cytosol] <=> CO2 [chloroplast]

37. Na/HCO3 cotransport, chloroplast
   Bicarbonate [cytosol] + Sodium [cytosol] <=> Bicarbonate [chloroplast] + Sodium [chloroplast]
   Genes: PHATRDRAFT_45656

38. Nitrite transport, chloroplast
   Nitrite [cytosol] <=> Nitrite [chloroplast]

39. Ammonia transport, chloroplast
   Ammonium [cytosol] + H+ [cytosol] <=> Ammonium [chloroplast] + H+ [chloroplast]

40. Homogentisate transport
   Homogentisate C8H7O4 [cytosol] <=> Homogentisate C8H7O4 [chloroplast]

41. Nonaprenyl diphosphate transport between mitochonria and plastid
   All-trans-Nonaprenyl diphosphate [mitochondria] <=> All-trans-Nonaprenyl diphosphate [chloroplast]

42. Pyridoxal-5-phosphate transport between plastid and cytosol
   Pyridoxal 5'-phosphate [cytosol] <=> Pyridoxal 5'-phosphate [chloroplast]

43. 4-amino-5-hydroxymethyl-2-methylpyrimidine transport between plastid and cytosol
   4-Amino-5-hydroxymethyl-2-methylpyrimidine [cytosol] <=> 4-Amino-5-hydroxymethyl-2-methylpyrimidine [chloroplast]

44. 1,4-Dihydroxy-2-naphthoate transport from peroxisome to plastid
   1,4-Dihydroxy-2-naphthoate [peroxisome/glyoxysome] <=> 1,4-Dihydroxy-2-naphthoate [chloroplast]

45. Glutamate:Na+ symporter, chloroplast
   L-Glutamate [chloroplast] + Sodium [chloroplast] <=> L-Glutamate [cytosol] + Sodium [cytosol]
   Genes: PHATRDRAFT_50149 or Phatr3_EG02011

46. Aspartate:Na+ symporter, chloroplast
   L-Aspartate [cytosol] + Sodium [cytosol] <=> L-Aspartate [chloroplast] + Sodium [chloroplast]
   Genes: PHATRDRAFT_50149 or Phatr3_EG02011

47. Amino acid transporter (Val-L), chloroplast
   L-Valine [chloroplast] + Sodium [chloroplast] <=> L-Valine [cytosol] + Sodium [cytosol]
   Genes: PHATRDRAFT_15324

48. Amino acid transporter (Lys-L), chloroplast
   H+ [chloroplast] + L-Lysine [chloroplast] <=> H+ [cytosol] + L-Lysine [cytosol]
   Genes: PHATRDRAFT_15324

49. Amino acid transporter (his-L), chloroplast
   H+ [cytosol] + L-Histidine [cytosol] <=> H+ [chloroplast] + L-Histidine [chloroplast]
   Genes: PHATRDRAFT_15324

50. O2 transport (diffusion), chloroplast
   O2 [cytosol] <=> O2 [chloroplast]

51. H2O transport, chloroplast
   H2O [cytosol] <=> H2O [chloroplast]

52. Chorismate transport via diffusion, chloroplast
   Chorismate [cytosol] <=> Chorismate [chloroplast]

53. 4-Methyl-2-oxopentanoate transport, chloroplast
   4-Methyl-2-oxopentanoate [cytosol] <=> 4-Methyl-2-oxopentanoate [chloroplast]

54. 3-Carboxy-4-methyl-2-oxopentanoate transport, chloroplast
   3-Carboxy-4-methyl-2-oxopentanoate [cytosol] <=> 3-Carboxy-4-methyl-2-oxopentanoate [chloroplast]

55. 3-Methyl-2-oxopentanoate transport, chloroplast
   (S)-3-Methyl-2-oxopentanoate [cytosol] <=> (S)-3-Methyl-2-oxopentanoate [chloroplast]

56. 2-Oxobutanoate transport, chloroplast
   2-Oxobutanoate [cytosol] <=> 2-Oxobutanoate [chloroplast]

57. Anthranilate transport via diffusion, chloroplast
   Anthranilate [cytosol] <=> Anthranilate [chloroplast]

58. AMP transport, chloroplast
   AMP C10H12N5O7P [cytosol] <=> AMP C10H12N5O7P [chloroplast]

59. CMP transport via diffusion, chloroplast
   CMP C9H12N3O8P [cytosol] <=> CMP C9H12N3O8P [chloroplast]

60. Sulfate transport, chloroplast
   2 H+ [cytosol] + Sulfate [cytosol] <=> 2 H+ [chloroplast] + Sulfate [chloroplast]

61. Sulfite tranport, chloroplast
   Sulfite [cytosol] <=> Sulfite [chloroplast]

62. Nad transport, chloroplast
   NAD+ [cytosol] => NAD+ [chloroplast]

63. CoA transporter, chloroplast
   CoA [cytosol] => CoA [chloroplast]

64. FMN transport from the cytosol to the plastid
   FMN C17H19N4O9P [cytosol] => FMN C17H19N4O9P [chloroplast]

65. Thiamine transport to the cytosol from the plastid
   Thiamin [chloroplast] => Thiamin [cytosol]

66. Thiamine diphosphate transport from the cytosol to the plastid
   Thiamine diphosphate [cytosol] => Thiamine diphosphate [chloroplast]

67. Biotin transport from the cytosol to the plastid
   Biotin [cytosol] => Biotin [chloroplast]

68. S-adenosyl methionine transport from the cytosol to the plastid
   S-Adenosyl-L-methionine [cytosol] => S-Adenosyl-L-methionine [chloroplast]
   Genes: PHATRDRAFT_15639

69. S Adenosyl L methionine reversible transport  mitochondrial
   S-Adenosyl-L-methionine [cytosol] => S-Adenosyl-L-methionine [mitochondria]
   Genes: PHATRDRAFT_15639

70. UTP transport from cytosol to the chloroplast
   UTP C9H11N2O15P3 [cytosol] => UTP C9H11N2O15P3 [chloroplast]

71. UDP transport from chloroplast to the cytosol
   UDP C9H11N2O12P2 [chloroplast] => UDP C9H11N2O12P2 [cytosol]

72. GTP transport from cytosol to the chloroplast
   GTP C10H12N5O14P3 [cytosol] => GTP C10H12N5O14P3 [chloroplast]

73. Dimethylallyl-diphosphate transport
   Dimethylallyl diphosphate [chloroplast] => Dimethylallyl diphosphate [cytosol]

74. Glyoxylate transport from chloroplast to the cytosol
   Glyoxylate [chloroplast] => Glyoxylate [cytosol]

75. Divalent cation (Mg2+) transport system, chloroplast
   Magnesium [cytosol] => Magnesium [chloroplast]

76. Protoheme transport (chloroplast)
   Protoheme C34H30FeN4O4 [chloroplast] => Protoheme C34H30FeN4O4 [cytosol]

77. 5-Amino-1-(5-phospho-D-ribosyl)imidazole transport between the cytosol and chloroplast
   5-amino-1-(5-phospho-D-ribosyl)imidazole [cytosol] <=> 5-amino-1-(5-phospho-D-ribosyl)imidazole [chloroplast]

78. Hydrogen sulfide diffusion between the cytosol and chloroplast
   Hydrogen sulfide [chloroplast] => Hydrogen sulfide [cytosol]

79. 5-Methylthioadenosine transport via diffusion, chloroplast
   5-Methylthioadenosine [cytosol] => 5-Methylthioadenosine [chloroplast]

80. Biliverdin transport from cytosol to the chloroplast
   Biliverdin cytosol [cytosol] => Biliverdin cytosol [chloroplast]

81. L-methionine transport from chloroplast to the cytosol
   L-Methionine [chloroplast] => L-Methionine [cytosol]

82. Myo-Inositol transport from chloroplast to the cytosol
   Myo-Inositol [chloroplast] => Myo-Inositol [cytosol]

83. Adenosine 5"-phosphosulfate transport, chloroplast
   Adenosine 5'-phosphosulfate [cytosol] <=> Adenosine 5'-phosphosulfate [chloroplast]

84. Uroporphyrinogen III transport out of chloroplast into the cytosol
   Uroporphyrinogen III [chloroplast] => Uroporphyrinogen III [cytosol]

85. Lipoamide transport from the cytosol to the chloroplast
   Lipoamide [cytosol] => Lipoamide C8H15NOS2 [chloroplast]

86. 5"-Deoxyadenosine transport from the chloroplast to the cytosol
   5'-Deoxyadenosine [chloroplast] => 5'-Deoxyadenosine [cytosol]

87. THMPPP transport from the cytosol to the chloroplast
   Thiamin triphosphate C12H16N4O10P3S [cytosol] => Thiamin triphosphate C12H16N4O10P3S [chloroplast]

88. 1D-myo-Inositol 3-phosphate transport from the cytosol to the chloroplast
   1D-myo-Inositol 3-phosphate [cytosol] => 1D-myo-Inositol 3-phosphate [chloroplast]

89. Ornithine transport from the cytosol to the chloroplast
   Ornithine [cytosol] <=> Ornithine [chloroplast]

90. Pyridoxine phosphate transport from the cytosol to the chloroplast
   Pyridoxine 5'-phosphate [cytosol] => Pyridoxine 5'-phosphate [chloroplast]

91. Prephenate transport, chloroplast
   Prephenate [cytosol] <=> Prephenate [chloroplast]

92. Alpha-D-Ribose 1-phosphate transport from the cytosol to the chloroplast
   Alpha-D-Ribose 1-phosphate [cytosol] => Alpha-D-Ribose 1-phosphate [chloroplast]

93. Coproporphyrinogen III transport from the cytosol to the chloroplast
   Coproporphyrinogen III [cytosol] => Coproporphyrinogen III [chloroplast]

94. 3-Phosphoadenylyl sulfate transport out of chloroplast into the cytosol
   3'-Phosphoadenylyl sulfate [chloroplast] => 3'-Phosphoadenylyl sulfate [cytosol]

95. UDP-6-sulfoquinovose
   UDP-6-sulfoquinovose [chloroplast] => UDP-6-sulfoquinovose [cytosol]

96. Dehydroascorbate exchange, thylakoid
   Dehydroascorbate [thylakoid] => Dehydroascorbate [chloroplast]

Subsystem: Transport, chloroplast